AGORA2 Rothia mucilaginosa ATCC 25296: Starch and sucrose metabolism
Organism: Rothia mucilaginosa ATCC 25296
15 reactions and 8 genes.

- Dextrin + 5 H2O => 6 D-glucose in the cytosol. Maltodextrin glucosidase (dextrin) (EC 3.2.1.20), encoded by ROTMU0001_RS04900 [WP_005508437.1] or ROTMU0001_RS04905 or ROTMU0001_RS04900.
- Maltose + phosphate <=> beta D-Glucose 1-phosphate + D-glucose in the cytosol. Maltose phosphorylase (EC 2.4.1.8), encoded by ROTMU0001_RS03805 [WP_005508220.1].
- 2 Sucrose <=> 1F-beta-D-Fructosylsucrose + D-glucose in the cytosol. Sucrose:sucrose 1F-beta-D-fructosyltransferase, encoded by ROTMU0001_RS01840 or ROTMU0001_RS01840 [WP_005507824.1].
- H2O + Sucrose 6-phosphate => D-Fructose + D-Glucose 6-phosphate in the cytosol. beta-fructofuranosidase (EC 3.2.1.26), encoded by ROTMU0001_RS04435.
- 3-Phospho-D-glyceroyl phosphate + D-Glucose 1-phosphate <=> 3-Phospho-D-glycerate + Alpha-D-Glucose 1,6-bisphosphate in the cytosol. 3 phospho D glyceroyl phosphate alpha D glucose 1 phosphate 6 phosphotransferase, encoded by ROTMU0001_RS04380 [WP_005504866.1] or ROTMU0001_RS04380.
- H2O + Isomaltose, Brachiose => 2 D-glucose in the cytosol. Isomaltose 6-alpha-D-glucanohydrolase (EC 3.2.1.10), encoded by ROTMU0001_RS04905 or ROTMU0001_RS04900 [WP_005508437.1] or ROTMU0001_RS04900.
- H2O + Maltose 6-phosphate => D-Glucose 6-phosphate + D-glucose in the cytosol. maltose-6-phosphate hydrolase (EC 3.2.1.122), no gene assigned.
- H2O + maltoheptaose => D-glucose + Maltohexaose in the cytosol. Maltodextrin glucosidase (maltoheptaose) (EC 3.2.1.1), encoded by ROTMU0001_RS04900 or ROTMU0001_RS04905 or ROTMU0001_RS04900 [WP_005508437.1].
- H2O + Maltohexaose => D-glucose + maltopentaose in the cytosol. Maltodextrin glucosidase (maltohexaose) (EC 3.2.1.1), encoded by ROTMU0001_RS04900 or ROTMU0001_RS04905 or ROTMU0001_RS04900 [WP_005508437.1].
- H2O + maltopentaose => D-glucose + Maltotetraose in the cytosol. Maltodextrin glucosidase (maltopentaose) (EC 3.2.1.1), encoded by ROTMU0001_RS04905 or ROTMU0001_RS04900 [WP_005508437.1] or ROTMU0001_RS04900.
- H2O + Maltotetraose => D-glucose + maltotriose in the cytosol. Maltodextrin glucosidase (maltotetraose) (EC 3.2.1.1), encoded by ROTMU0001_RS04905 or ROTMU0001_RS04900 [WP_005508437.1] or ROTMU0001_RS04900.
- H2O + maltotriose => D-glucose + Maltose in the cytosol. Maltodextrin Glucosidase (Maltotriose) (EC 3.2.1.20), encoded by ROTMU0001_RS04900 or ROTMU0001_RS04905 or ROTMU0001_RS04900 [WP_005508437.1].
- H2O + Maltose => 2 D-glucose in the cytosol. Alpha-Glucosidase (EC 3.2.1.20), encoded by ROTMU0001_RS04900 or ROTMU0001_RS04905 or ROTMU0001_RS04900 [WP_005508437.1].
- Acetyl-CoA + Maltose <=> Acetyl-maltose + CoA in the cytosol. maltose O-acetyltransferase (EC 2.3.1.79), encoded by ROTMU0001_RS00650 [WP_005507552.1].
- H2O + alpha,alpha-Trehalose 6-phosphate => D-Glucose 6-phosphate + D-glucose in the cytosol. trehalose-6-phosphate hydrolase (EC 3.2.1.93), encoded by ROTMU0001_RS08515.